Caffeine metabolism in Mycobacterium sp. (strain MCS)
Subsystem of Path2Models BMID000000140704, a genome-scale metabolic model of Mycobacterium sp. (strain MCS). It holds 1 reaction and 1 gene.
The model assigns no subsystems; reactions are grouped by the KEGG pathway of their KEGG reaction, so a group may be only a fragment of its pathway. Arrows are two-way because the pipeline did not curate directions.

1. R07940, EC 2.3.1.5
   1,7-dimethylxanthine ⇌ 5-acetamido-6-formamido-3-methyluracil  (intracellular)
   Genes: Mmcs_0211